N-Glycan Degradation in Homo sapiens
Subsystem of H. sapiens Recon 1 (pascalaldo/bigg_models_data), a genome-scale metabolic model of Homo sapiens. It holds 16 reactions and 15 genes.

- 2 H2O + (alpha-D-mannosyl)2-beta-D-mannosyl-N-acetylglucosamine → 2 D-Mannose + beta-1,4-mannose-N-acetylglucosamine in the cytosol. alpha-mannosidase (EC 3.2.1.24), encoded by MAN2C1.
- H2O + de-Fuc form of PA6 (w/o peptide linkage) → N-Acetyl-D-glucosamine + de-Fuc, reducing GlcNAc removed form of PA6 (w/o peptide linkage) in the cytosol. endo-beta-N-acetylglucosaminidase (EC 3.2.1.96), encoded by ENGASE. PMID 12114544.
- 2 H2O + de-Fuc, reducing GlcNAc removed form of PA6 (w/o peptide linkage) → 2 N-Acetylneuraminate + de-Fuc, reducing GlcNAc removed, de-Sia form of PA6 (w/o peptide linkage) in the cytosol. sialidase (EC 3.2.1.18), encoded by (NEU4) or (NEU2). PMID 10191093.
- H2O + n2m2nmasn (w/o peptide linkage) → N-Acetyl-D-glucosamine + reducing GlcNAc removed form of n2m2nmasn (w/o peptide) in the cytosol. endo-beta-N-acetylglucosaminidase (EC 3.2.1.96), encoded by ENGASE. PMID 12114544.
- H2O + PA6 → L-Fucose + de-Fuc form of PA6 in the extraorganism. alpha-fucosidase, extracellular (EC 3.2.1.51), encoded by FUCA2.
- H2O + PA6 → L-Fucose + de-Fuc form of PA6 in the lysosome. alpha-fucosidase, lysosomal (EC 3.2.1.51), encoded by FUCA1.
- H2O + de-Fuc form of PA6 → protein-linked asparagine residue (N-glycosylation site) + de-Fuc form of PA6 (w/o peptide linkage) in the lysosome. glycosylasparaginase, lysosomal (EC 3.5.1.26), encoded by AGA.
- H2O + de-Fuc form of PA6 (w/o peptide linkage) → N-Acetyl-D-glucosamine + de-Fuc, reducing GlcNAc removed form of PA6 (w/o peptide linkage) in the lysosome. endo-beta-N-acetylglucosaminidase, lysosomal (EC 3.2.1.96), no gene assigned.
- 2 H2O + de-Fuc, reducing GlcNAc removed form of PA6 (w/o peptide linkage) → 2 N-Acetylneuraminate + de-Fuc, reducing GlcNAc removed, de-Sia form of PA6 (w/o peptide linkage) in the lysosome. sialidase, lysosomal (EC 3.2.1.18), encoded by (GALNS) and (NEU1) and (GLB1) and (CTSA). PMID 7213753, 1794986, 9054950, 3143362, 7575473, 11550799, 1953646, 39554, 1755850, 2111707, 8985184, 9020182.
- 2 H2O + de-Fuc, reducing GlcNAc removed, de-Sia form of PA6 (w/o peptide linkage) → 2 D-Galactose + de-Fuc, reducing GlcNAc removed, de-Sia, de-Gal form of PA6 (w/o peptide linkage) in the lysosome. beta-galactosidase, lysosomal (EC 3.2.1.23), encoded by (GLB1) and (CTSA) and (NEU1) and (GALNS) or (CTSA) and (GLB1). PMID 7213753, 1794986, 9054950, 3143362, 7575473, 11550799, 1953646, 39554, 1755850, 2111707, 8985184, 9020182.
- 2 H2O + de-Fuc, reducing GlcNAc removed, de-Sia, de-Gal form of PA6 (w/o peptide linkage) → 2 N-Acetyl-D-glucosamine + (alpha-D-mannosyl)2-beta-D-mannosyl-N-acetylglucosamine in the lysosome. beta-N-acetylhexosaminidase, lysosomal (EC 3.2.1.52), encoded by (HEXB and HEXA) or (HEXA) or (HEXB). PMID 11707436, 12706724, 10336991.
- 2 H2O + (alpha-D-mannosyl)2-beta-D-mannosyl-N-acetylglucosamine → 2 D-Mannose + beta-1,4-mannose-N-acetylglucosamine in the lysosome. alpha-mannosidase, lysosomal (EC 3.2.1.24), encoded by MAN2B1. PMID 8910458.
- H2O + beta-1,4-mannose-N-acetylglucosamine → N-Acetyl-D-glucosamine + D-Mannose in the lysosome. beta-mannosidase, lysosomal (EC 3.2.1.25), encoded by MANBA. PMID 9384606.
- H2O + N-Acetyl-beta-D-glucosaminyl-1,2-alpha-D-mannosyl-1,3-(N-acetyl-beta-D-glucosaminyl-1,2-alpha-D-mannosyl-1,6)-(N-acetyl-beta-D-glucosaminyl-1,4)-beta-D-mannosyl-1,4-N-acetyl-beta-D-glucosaminyl-R → protein-linked asparagine residue (N-glycosylation site) + n2m2nmasn (w/o peptide linkage) in the lysosome. glycosylasparaginase, lysosomal (EC 3.5.1.26), encoded by AGA.
- H2O + n2m2nmasn (w/o peptide linkage) → N-Acetyl-D-glucosamine + reducing GlcNAc removed form of n2m2nmasn (w/o peptide) in the lysosome. endo-beta-N-acetylglucosaminidase, lysosomal (EC 3.2.1.96), no gene assigned.
- 3 H2O + reducing GlcNAc removed form of n2m2nmasn (w/o peptide) → 3 N-Acetyl-D-glucosamine + (alpha-D-mannosyl)2-beta-D-mannosyl-N-acetylglucosamine in the lysosome. beta-N-acetylhexosaminidase, lysosomal (EC 3.2.1.52), encoded by (HEXB and HEXA) or (HEXB) or (HEXA). PMID 11707436, 12706724, 10336991.

Genes: HEXB, HEXA, MAN2C1, MAN2B1, MANBA, ENGASE, FUCA2, FUCA1, GLB1, CTSA, NEU1, GALNS, AGA, NEU4, NEU2